Arginine and proline metabolism in Escherichia coli str. K-12 substr. MG1655
Subsystem of model_PKT_iprop (anicetdji/metabolic-modelling), a genome-scale metabolic model of Escherichia coli str. K-12 substr. MG1655. It holds 40 reactions and 41 genes.
The model file names no subsystems; reactions are grouped by the subsystem or pathway that their identifiers have in BiGG, VMH, KEGG or MetaCyc, so a group may be only a fragment of its pathway.

- N2-Acetyl-L-ornithine + H2O => Acetate + Ornithine in the cytoplasm. acetylornithine deacetylase (EC 3.5.1.14, 3.5.1.16), encoded by argE [b3957].
- Carbamoyl phosphate + Ornithine <=> L-Citrulline + H+ + Phosphate in the cytoplasm. ornithine carbamoyltransferase (EC 2.1.3.3), encoded by argI [b4254] or argF [b0273].
- L-Aspartate + ATP + L-Citrulline => AMP + N(omega)-(L-Arginino)succinate + H+ + Diphosphate in the cytoplasm. argininosuccinate synthase (EC 6.3.4.5), encoded by argG [b3172].
- N(omega)-(L-Arginino)succinate <=> L-Arginine + Fumarate in the cytoplasm. argininosuccinate lyase (EC 4.3.2.1), encoded by argH [b3960].
- L-Arginine + H+ => Agmatine + CO2 in the cytoplasm. arginine decarboxylase (EC 4.1.1.19), encoded by adiA [b4117].
- Agmatine + H2O => Putrescine + Urea in the cytoplasm. agmatinase (EC 3.5.3.11), encoded by speB [b2937].
- 2-Oxoglutarate + Putrescine => 4-Aminobutanal + L-Glutamate in the cytoplasm. Putrescine Transaminase (EC 2.6.1.29, 2.6.1.82), encoded by patA [b3073].
- 4-Aminobutanal + H2O + NAD+ => 4-Aminobutanoate + 2 H+ + NADH in the cytoplasm. Aminobutyraldehyde dehydrogenase (EC 1.2.1.-, 1.2.1.19, 1.2.1.3), encoded by patD [b1444].
- 4-Aminobutanoate + 2-Oxoglutarate => L-Glutamate + Succinic semialdehyde in the cytoplasm. 4-aminobutyrate transaminase (EC 2.6.1.19), encoded by gabT [b2662] or puuE [b1302].
- Acetyl-CoA + L-Glutamate => N-Acetyl-L-glutamate + CoA + H+ in the cytoplasm. N-acetylglutamate synthase (EC 2.3.1.1), encoded by argA [b2818].
- N-Acetyl-L-glutamate + ATP => N-Acetyl-L-glutamyl 5-phosphate + ADP in the cytoplasm. acetylglutamate kinase (EC 2.7.2.8), encoded by argB [b3959].
- N-Acetyl-L-glutamate 5-semialdehyde + NADP+ + Phosphate <=> N-Acetyl-L-glutamyl 5-phosphate + H+ + NADPH in the cytoplasm. N-acetyl-g-glutamyl-phosphate reductase (EC 1.2.1.38), encoded by argC [b3958].
- N2-Acetyl-L-ornithine + 2-Oxoglutarate <=> N-Acetyl-L-glutamate 5-semialdehyde + L-Glutamate in the cytoplasm. acetylornithine transaminase (EC 2.6.1.11), encoded by astC [b1748] or argD [b3359].
- N-Acetyl-L-glutamate 5-semialdehyde + H2O => Acetate + L-Glutamate 5-semialdehyde in the cytoplasm. N-acetylornithine deacetylase, encoded by argE [b3957].
- L-Glutamate 5-semialdehyde => 1-Pyrroline-5-carboxylate + H2O + H+ in the cytoplasm. L-glutamate 5-semialdehyde dehydratase (spontaneous), spontaneous (no gene).
- 1-Pyrroline-5-carboxylate + 2 H2O + NAD+ => L-Glutamate + H+ + NADH in the cytoplasm. 1-pyrroline-5-carboxylate dehydrogenase (EC 1.2.1.88, 1.5.1.12), encoded by putA [b1014].
- ATP + L-Glutamate => ADP + L-Glutamate 5-phosphate in the cytoplasm. glutamate 5-kinase (EC 2.7.2.11), encoded by proB [b0242].
- L-Glutamate 5-phosphate + H+ + NADPH => L-Glutamate 5-semialdehyde + NADP+ + Phosphate in the cytoplasm. glutamate-5-semialdehyde dehydrogenase (EC 1.2.1.41), encoded by proA [b0243].
- 1-Pyrroline-5-carboxylate + 2 H+ + NADPH => NADP+ + L-Proline in the cytoplasm. pyrroline-5-carboxylate reductase (EC 1.5.1.2), encoded by proC [b0386].
- FAD + L-Proline => 1-Pyrroline-5-carboxylate + FADH2 + H+ in the cytoplasm. Proline dehydrogenase (EC 1.5.-.-, 1.5.99.8), encoded by putA [b1014].
- H+ + NADH + Succinic semialdehyde <=> gamma-hydroxybutyrate + NAD+ in the cytoplasm. gamma-hydroxybutyrate dehydrogenase (NADH) (EC 1.1.1.61), encoded by yihU [b3882].
- H2O + NAD+ + Succinic semialdehyde => 2 H+ + NADH + Succinate in the cytoplasm. succinate-semialdehyde dehydrogenase (NAD) (EC 1.2.1.16, 1.2.1.24), encoded by sad [b1525].
- H2O + NADP+ + Succinic semialdehyde => 2 H+ + NADPH + Succinate in the cytoplasm. succinate-semialdehyde dehydrogenase (NADP) (EC 1.2.1.16, 1.2.1.79), encoded by gabD [b2661] or sad [b1525].
- S-Adenosylmethioninamine + Putrescine => 5-Methylthioadenosine + H+ + Spermidine in the cytoplasm. spermidine synthase (EC 2.5.1.16), encoded by speE [b0121].
- 5-Methylthioadenosine + H2O => 5-Methylthio-D-ribose + Adenine in the cytoplasm. methylthioadenosine nucleosidase (EC 3.2.2.16, 3.2.2.9), encoded by mtn [b0159].
- ATP + Reduced glutathione + Spermidine => ADP + Glutathionylspermidine + H+ + Phosphate in the cytoplasm. Glutathionylspermidine synthetase (EC 6.3.1.8, 6.3.1.9), encoded by gss [b2988].
- Glutathionylspermidine + H2O => Reduced glutathione + Spermidine in the cytoplasm. Glutathionylspermidine amidase (EC 3.5.1.-, 3.5.1.78), encoded by gss [b2988].
- Acetyl-CoA + Spermidine => N1-Acetylspermidine + CoA + H+ in the cytoplasm. Spermidine acetyltransferase (EC 2.3.1.57), encoded by speG [b1584].
- Acetyl-CoA + Spermidine => CoA + H+ + N8-Acetylspermidine in the cytoplasm. Spermidine acetyltransferase (N8) (EC 2.3.1.57, 2.6.1.29), encoded by speG [b1584].
- L-Arginine + Succinyl-CoA => CoA + H+ + N2-Succinyl-L-arginine in the cytoplasm. Arginine succinyltransferase (EC 2.3.1.109), encoded by astA [b1747].
- 2 H2O + 2 H+ + N2-Succinyl-L-arginine => CO2 + 2 Ammonium + N2-Succinyl-L-ornithine in the cytoplasm. Succinylarginine dihydrolase (EC 3.5.3.23), encoded by astB [b1745].
- 2-Oxoglutarate + N2-Succinyl-L-ornithine => L-Glutamate + N2-Succinyl-L-glutamate 5-semialdehyde in the cytoplasm. Succinylornithine transaminase (EC 2.6.1.81), encoded by astC [b1748].
- H2O + NAD+ + N2-Succinyl-L-glutamate 5-semialdehyde => 2 H+ + NADH + N2-Succinyl-L-glutamate in the cytoplasm. Succinylglutamic semialdehyde dehydrogenase (EC 1.2.1.71), encoded by astD [b1746].
- H2O + N2-Succinyl-L-glutamate => L-Glutamate + Succinate in the cytoplasm. Succinylglutamate desuccinylase (EC 3.5.1.96), encoded by astE [b1744].
- H+ + Ornithine => CO2 + Putrescine in the cytoplasm. Ornithine Decarboxylase (EC 4.1.1.17), encoded by speC [b2965] or speF [b0693].
- S-Adenosyl-L-methionine + H+ => S-Adenosylmethioninamine + CO2 in the cytoplasm. adenosylmethionine decarboxylase (EC 4.1.1.50), encoded by speD [b0120].
- 1,5-Diaminopentane + S-Adenosylmethioninamine => 5-Methylthioadenosine + H+ + N-3-aminopropyl-1,5-diaminopentane in the cytoplasm. aminopropylcadaverine synthase (EC 2.5.1, 2.5.1.16), encoded by speE [b0121].
- H2O + L-Prolinylglycine => Glycine + L-Proline in the cytoplasm. aminopeptidase (pro-gly), encoded by pepA [b4260] or pepD [b0237] or pepB [b2523] or pepN [b0932].
- L-Arginine + H+ => Agmatine + CO2 in the periplasm. arginine decarboxylase (EC 4.1.1.19), encoded by speA [b2938].
- 2 ATP + L-Glutamine + H2O + Bicarbonate => 2 ADP + Carbamoyl phosphate + L-Glutamate + 2 H+ + Phosphate in the cytoplasm. carbamoyl-phosphate synthase (glutamine-hydrolysing) (EC 6.3.5.5), encoded by carA [b0032] and carB [b0033].